SRR22360842_bin.8 (ParkinsonLab/Chicken_microbiome): gluconeogenesis I
Organism: an organism or community that the file does not name
11 reactions and 6 genes.

1. (S)-malate:NAD+ oxidoreductase (decarboxylating), EC 1.1.1.38
   NAD + L-Malate -> CO2 + Pyruvate + NADH  (cytosol)
   Genes: k141_15859_1489_2601

2. (S)-Malate:NADP+ oxidoreductase(oxaloacetate-decarboxylating), EC 1.1.1.40
   L-Malate + NADP -> CO2 + Pyruvate + NADPH  (cytosol)
   Genes: k141_15859_1513_2601

3. oxaloacetate carboxy-lyase (pyruvate-forming), EC 1.1.1.40
   H+ + Oxaloacetate -> CO2 + Pyruvate  (cytosol)
   Genes: k141_15859_1513_2601

4. 2-phospho-D-glycerate hydro-lyase (phosphoenolpyruvate-forming), EC 4.2.1.11
   2-Phospho-D-glycerate <-> H2O + Phosphoenolpyruvate  (cytosol)
   Genes: k141_12478_2491_1178

5. D-fructose-1,6-bisphosphate D-glyceraldehyde-3-phosphate-lyase (glycerone-phosphate-forming), EC 4.1.2.13, 4.1.2.7
   D-fructose-1,6-bisphosphate <-> Glycerone-phosphate + Glyceraldehyde3-phosphate  (cytosol)
   Genes: k141_60213_1946_1089

6. D-glyceraldehyde-3-phosphate aldose-ketose-isomerase, EC 5.3.1.1
   Glyceraldehyde3-phosphate <-> Glycerone-phosphate  (cytosol)
   Genes: k141_50701_1625_894

7. Sedoheptulose 1,7-bisphosphate D-glyceraldehyde-3-phosphate-lyase, EC 4.1.2.13, 4.1.2.7
   Sedoheptulose 1,7-bisphosphate <-> Glycerone-phosphate + D-Erythrose4-phosphate  (cytosol)
   Genes: k141_60213_1946_1089

8. D-Fructose 1-phosphate D-glyceraldehyde-3-phosphate-lyase, EC 4.1.2.13, 4.1.2.7
   D-fructose-1-phosphate <-> Glycerone-phosphate + D-Glyceraldehyde  (cytosol)
   Genes: k141_60213_1946_1089

9. beta-D-fructose-1,6-bisphosphate D-glyceraldehyde-3-phosphate-lyase (glycerone-phosphate-forming), EC 4.1.2.13, 4.1.2.7
   1,6-di-O-phosphonato-beta-D-fructofuranose <-> Glycerone-phosphate + Glyceraldehyde3-phosphate  (cytosol)
   Genes: k141_60213_1946_1089

10. 2-Phospho-D-glycerate 2,3-phosphomutase, EC 5.4.2.12
   2-Phospho-D-glycerate <-> 3-Phosphoglycerate  (cytosol)
   Genes: k141_99269_1072_2601

11. 3-Phospho-D-erythronate hydro-lyase, EC 4.2.1.11
   3-Phospho-D-erythronate <-> H2O + Phosphoenol-4-deoxy-3-tetrulosonate  (cytosol)
   Genes: k141_12478_2491_1178

Genes: k141_15859_1489_2601, k141_15859_1513_2601, k141_12478_2491_1178, k141_50701_1625_894, k141_60213_1946_1089, k141_99269_1072_2601